Model Exported from COBRA Toolbox (Ampholyt/ppa-yli-comparison): Valine, leucine and isoleucine degradation
Organism: Yarrowia lipolytica CLIB122
6 reactions and 6 genes.

- NAD + CoA + 4-methyl-2-oxopentanoate => NADH + CO2 + 3-methylbutanoyl-CoA in the cytoplasm. 4-methyl-2-oxopentanoate dehydrogenase, encoded by YALI0D08690g and YALI0F05038g and YALI0D20768g and YALI0D23815g.
- FAD + 3-methylbutanoyl-CoA => FADH2 + 3-methylcrotonyl-CoA in the cytoplasm. 3-methylbutanoyl-CoA dehydrogenase;, encoded by YALI0D12573g.
- ATP + bicarbonate + 3-methylcrotonyl-CoA => phosphate + ADP + 3-methylglutaconyl-CoA in the cytoplasm. 3-methylcrotonyl-CoA carboxylase, encoded by YALI0B14619g.
- H2O + 3-methylglutaconyl-CoA => 3-hydroxy-3-methylglutaryl-CoA in the cytoplasm. 3-methylglutaconyl-CoA dehydratase, no gene assigned.
- NAD + 3-methyl-2-oxobutanoate + CoA => NADH + CO2 + 2-methylpropanoyl-CoA in the cytoplasm. 3-methyl-2-oxopentanoate dehydrogenase, encoded by YALI0D08690g and YALI0F05038g and YALI0D20768g and YALI0D23815g.
- NAD + CoA + (S)-3-methyl-2-oxopentanoate => NADH + CO2 + (S)-2-methylbutanoyl-CoA in the cytoplasm. (S)3-methyl-2-oxopentanoate dehydrogenase, encoded by YALI0D08690g and YALI0F05038g and YALI0D20768g and YALI0D23815g.